Pathway: Bacterial chemotaxis - Salmonella enterica subsp. enterica serovar Agona 24249
KEGG pathway sens02030
Organism: Salmonella enterica subsp. enterica serovar Agona 24249 (Prokaryotes > Bacteria > Enterobacteria > Salmonella)
Derived from the reference map by orthology, which does not show that the pathway is active here.
Class: Cellular Processes > Cell motility

Interactions and regulation (reference wiring, genes placed by orthology):
* Q786_05595 [cheA] activates Q786_05620 [cheY], Q786_05615 [cheB] and Q786_11410 [cheV] by phosphorylation.
* Q786_05615 [cheB] activates and inhibits Q786_15310 [mcp] group (Q786_15310 [mcp], Q786_17460 [mcp], Q786_22485 [tsr], Q786_05605 [tar], Q786_15685 [tar], Q786_07075 [trg]) and Q786_15690 [aer] by demethylation.
* Q786_15690 [aer] activates the complex of Q786_05600 [cheW] + Q786_05595 [cheA].
* Q786_15310 [mcp] group activates the complex of Q786_05600 [cheW] + Q786_05595 [cheA].
* Q786_05620 [cheY] acts indirectly on the complex of fliN + fliM + fliG.
* The complex of fliN + fliM + fliG acts indirectly on the complex of Q786_05585 [motA] + motB.
* Q786_05610 [cheR] activates and inhibits Q786_15310 [mcp] group and Q786_15690 [aer] by methylation.
* Q786_05625 [cheZ] inhibits Q786_05620 [cheY] by dephosphorylation.
* fliN inhibits Q786_05620 [cheY] by dephosphorylation.
* Maltose activates malE.
* malE activates Q786_05605 [tar]/Q786_15685 [tar].
* Q786_05605 [tar]/Q786_15685 [tar] activates the complex of Q786_05600 [cheW] + Q786_05595 [cheA].
* D-Ribose activates Q786_19040 [rbsB].
* Q786_19040 [rbsB] activates Q786_07075 [trg].
* Q786_07075 [trg] activates the complex of Q786_05600 [cheW] + Q786_05595 [cheA].
* D-Galactose activates Q786_10870 [mglB].
* Q786_10870 [mglB] activates Q786_07075 [trg].
* Dipeptide activates Q786_17730 [dppA].
* Serine activates Q786_22485 [tsr].
* Q786_22485 [tsr] activates the complex of Q786_05600 [cheW] + Q786_05595 [cheA].
* L-Aspartate activates Q786_05605 [tar]/Q786_15685 [tar].

Genes:
* Q786_15310: methyl-accepting chemotaxis protein [K03406]
* Q786_17460: methyl-accepting chemotaxis protein [K03406]
* Q786_22485: methyl-accepting chemotaxis protein [K05874]
* Q786_05605: methyl-accepting chemotaxis protein [K05875]
* Q786_15685: chemotaxis protein [K05875]
* Q786_07075: methyl-accepting chemotaxis protein [K05876]
* Q786_15690: aerotaxis receptor [K03776]
* malE (Q786_20750): sugar ABC transporter substrate-binding protein [K10108]
* Q786_19040: D-ribose transporter subunit RbsB [K10439]
* Q786_10870: methyl-galactoside ABC transporter substrate-binding protein [K10540]
* Q786_17730: peptide ABC transporter substrate-binding protein [K12368]
* Q786_05595: chemotaxis protein CheA [K03407; EC 2.7.13.3]
* Q786_05600: purine-binding chemotaxis protein [K03408]
* Q786_05620: chemotaxis protein CheY [K03413]
* Q786_05625: chemotaxis protein CheZ [K03414]
* Q786_05615: chemotaxis protein [K03412; EC 3.1.1.61, 3.5.1.44]
* Q786_11410: chemotaxis protein CheV [K03415]
* Q786_05610: chemotaxis protein CheR [K00575; EC 2.1.1.80]
* fliG (Q786_05360): flagellar motor switch protein FliG [K02410]
* fliM (Q786_05330): flagellar motor switch protein FliM [K02416]
* fliN (Q786_05325): flagellar motor switch protein FliN [K02417]
* Q786_05585: flagellar motor protein MotA [K02556]
* motB (Q786_05590): flagellar motor protein MotB [K02557]
